Pathway: Carbon metabolism - Klebsiella oxytoca CAV1374
KEGG pathway koc01200
Organism: Klebsiella oxytoca CAV1374 (Prokaryotes > Bacteria > Enterobacteria > Klebsiella)
Projected from a reference pathway through KEGG orthologs, so not all of it need apply to this organism.
Class: Pathway map

Carbon metabolism is the most basic aspect of life. This map presents an overall view of central carbon metabolism, where the number of carbons is shown for each compound denoted by a circle, excluding a cofactor (CoA, CoM, THF, or THMPT) that is replaced by an asterisk. The map contains carbon utilization pathways of glycolysis (map00010), pentose phosphate pathway (map00030), and citrate cycle (map00020), and six known carbon fixation pathways (map00710 and map00720) as well as some pathways of methane metabolism (map00680). The six carbon fixation pathways are: (1) reductive pentose phosphate cycle (Calvin cycle) in plants and cyanobacteria that perform oxygenic photosynthesis, (2) reductive citrate cycle in photosynthetic green sulfur bacteria and some chemolithoautotrophs, (3) 3-hydroxypropionate bi-cycle in photosynthetic green nonsulfur bacteria, two variants of 4-hydroxybutyrate pathways in Crenarchaeota called (4) hydroxypropionate-hydroxybutyrate cycle and (5) dicarboxylate-hydroxybutyrate cycle, and (6) reductive acetyl-CoA pathway in methanogenic bacteria.

## Pentose phosphate pathway (Pentose phosphate cycle) (module M00004, complete in this genome)
1. beta-D-Glucose 6-phosphate => D-Glucono-1,5-lactone 6-phosphate. beta-D-Glucose 6-phosphate + NADP+ <=> D-Glucono-1,5-lactone 6-phosphate + NADPH + H+ (R02736, EC 1.1.1.363, 1.1.1.49). Catalysed by glucose-6-phosphate 1-dehydrogenase: AB185_17985. Alternatively: beta-D-Glucose 6-phosphate + NAD+ <=> D-Glucono-1,5-lactone 6-phosphate + NADH + H+ (R10907, EC 1.1.1.363). Catalysed by glucose-6-phosphate 1-dehydrogenase: AB185_17985.
2. D-Glucono-1,5-lactone 6-phosphate => 6-Phospho-D-gluconate. D-Glucono-1,5-lactone 6-phosphate + H2O <=> 6-Phospho-D-gluconate (R02035, EC 3.1.1.31). Catalysed by 6-phosphogluconolactonase: AB185_27315, AB185_33360.
3. 6-Phospho-D-gluconate => D-Ribulose 5-phosphate. 6-Phospho-D-gluconate + NADP+ <=> D-Ribulose 5-phosphate + CO2 + NADPH + H+ (R01528, EC 1.1.1.44). Catalysed by 6-phosphogluconate dehydrogenase: AB185_16820. Alternatively: 6-Phospho-D-gluconate + NAD+ <=> D-Ribulose 5-phosphate + CO2 + NADH + H+ (R10221, EC 1.1.1.343). Catalysed by 6-phosphogluconate dehydrogenase: AB185_16820.
4. D-Ribulose 5-phosphate <=> D-Xylulose 5-phosphate (R01529, EC 5.1.3.1). Catalysed by ribulose-phosphate 3-epimerase: AB185_09175.
5. From the product of step 3: D-Ribulose 5-phosphate <=> D-Ribose 5-phosphate. D-Ribose 5-phosphate <=> D-Ribulose 5-phosphate (R01056, EC 5.3.1.6). Catalysed by ribose 5-phosphate isomerase A: AB185_11595; ribose 5-phosphate isomerase B: AB185_34305.
6. D-Ribose 5-phosphate + D-Xylulose 5-phosphate <=> Sedoheptulose 7-phosphate + D-Glyceraldehyde 3-phosphate. Sedoheptulose 7-phosphate + D-Glyceraldehyde 3-phosphate <=> D-Ribose 5-phosphate + D-Xylulose 5-phosphate (R01641, EC 2.2.1.1). Catalysed by transketolase: AB185_11505, AB185_15060, AB185_15665, AB185_15670, AB185_26510, AB185_26515, AB185_27080, AB185_27085, AB185_28290, AB185_28295.
7. Sedoheptulose 7-phosphate + D-Glyceraldehyde 3-phosphate <=> D-Erythrose 4-phosphate + D-Fructose 6-phosphate (R08575, EC 2.2.1.2). Catalysed by transaldolase: AB185_32020.
8. D-Erythrose 4-phosphate + D-Xylulose 5-phosphate <=> D-Fructose 6-phosphate + D-Glyceraldehyde 3-phosphate. D-Fructose 6-phosphate + D-Glyceraldehyde 3-phosphate <=> D-Erythrose 4-phosphate + D-Xylulose 5-phosphate (R01067, EC 2.2.1.1). Catalysed by transketolase: AB185_11505, AB185_15060, AB185_15665, AB185_15670, AB185_26510, AB185_26515, AB185_27080, AB185_27085, AB185_28290, AB185_28295.
9. D-Fructose 6-phosphate <=> alpha-D-Glucose 6-phosphate. alpha-D-Glucose 6-phosphate <=> D-Fructose 6-phosphate (R13199, EC 5.3.1.9). Catalysed by glucose-6-phosphate isomerase: pgi (AB185_05395); glucose-6-phosphate isomerase, archaeal: AB185_13830.
10. alpha-D-Glucose 6-phosphate <=> beta-D-Glucose 6-phosphate (R02739, EC 5.3.1.9). Catalysed by glucose-6-phosphate isomerase: pgi; glucose-6-phosphate isomerase, archaeal: AB185_13830.

## Glycolysis (Embden-Meyerhof pathway), glucose => pyruvate (module M00001, complete in this genome)
1. alpha-D-Glucose => alpha-D-Glucose 6-phosphate. ATP + alpha-D-Glucose <=> ADP + alpha-D-Glucose 6-phosphate (R01786, EC 2.7.1.2). Catalysed by glucokinase: glk (AB185_15385).
2. alpha-D-Glucose 6-phosphate <=> D-Fructose 6-phosphate. Reaction R13199 (pgi, AB185_13830), as in step 9 of module M00004.
3. D-Fructose 6-phosphate => D-Fructose 1,6-bisphosphate. ATP + D-Fructose 6-phosphate <=> ADP + D-Fructose 1,6-bisphosphate (R00756, EC 2.7.1.11). Catalysed by 6-phosphofructokinase 1: AB185_06545, AB185_06825; 6-phosphofructokinase 2: AB185_18925.
4. D-Fructose 1,6-bisphosphate <=> Glycerone phosphate + D-Glyceraldehyde 3-phosphate (R01068, EC 4.1.2.13). Catalysed by fructose-bisphosphate aldolase, class II: AB185_06810, AB185_07750, AB185_07755, AB185_11545; fructose-bisphosphate aldolase, class I: AB185_16480.
5. Glycerone phosphate <=> D-Glyceraldehyde 3-phosphate. D-Glyceraldehyde 3-phosphate <=> Glycerone phosphate (R01015, EC 5.3.1.1). Catalysed by triosephosphate isomerase (TIM): AB185_07830.
6. D-Glyceraldehyde 3-phosphate <=> 3-Phospho-D-glyceroyl phosphate. D-Glyceraldehyde 3-phosphate + Orthophosphate + NAD+ <=> 3-Phospho-D-glyceroyl phosphate + NADH + H+ (R01061, EC 1.2.1.12). Catalysed by glyceraldehyde 3-phosphate dehydrogenase (phosphorylating): AB185_21740, AB185_24215.
7. 3-Phospho-D-glyceroyl phosphate <=> 3-Phospho-D-glycerate. ATP + 3-Phospho-D-glycerate <=> ADP + 3-Phospho-D-glyceroyl phosphate (R01512, EC 2.7.2.3). Catalysed by phosphoglycerate kinase: AB185_11540.
8. 3-Phospho-D-glycerate <=> 2-Phospho-D-glycerate. 2-Phospho-D-glycerate <=> 3-Phospho-D-glycerate (R01518, EC 5.4.2.11, 5.4.2.12). Catalysed by 2,3-bisphosphoglycerate-dependent phosphoglycerate mutase: gpmA (AB185_27375); 2,3-bisphosphoglycerate-independent phosphoglycerate mutase: AB185_08045; 2,3-bisphosphoglycerate-dependent phosphoglycerate mutase: AB185_21500, AB185_32085.
9. 2-Phospho-D-glycerate <=> Phosphoenolpyruvate. 2-Phospho-D-glycerate <=> Phosphoenolpyruvate + H2O (R00658, EC 4.2.1.11). Catalysed by enolase 1/2/3: AB185_01865, eno (AB185_12820).
10. Phosphoenolpyruvate => Pyruvate. ATP + Pyruvate <=> ADP + Phosphoenolpyruvate (R00200, EC 2.7.1.40). Catalysed by pyruvate kinase: AB185_17975, AB185_19120.

## Citrate cycle (TCA cycle, Krebs cycle) (module M00009, complete in this genome)
1. Acetyl-CoA + Oxaloacetate <=> Citrate. Citrate + CoA <=> Acetyl-CoA + H2O + Oxaloacetate (R00351, EC 2.3.3.1). Catalysed by citrate synthase: gltA (AB185_16695), gltA (AB185_27580).
2. Citrate => Isocitrate. Citrate <=> cis-Aconitate + H2O (R01325, EC 4.2.1.3). Catalysed by aconitate hydratase: AB185_23785; aconitate hydratase 2 / 2-methylisocitrate dehydratase: AB185_25560, AB185_31365. Then: Isocitrate <=> cis-Aconitate + H2O (R01900, EC 4.2.1.3). Catalysed by aconitate hydratase: AB185_23785; aconitate hydratase 2 / 2-methylisocitrate dehydratase: AB185_25560, AB185_31365. Alternatively: Citrate <=> Isocitrate (R01324, EC 4.2.1.3). Catalysed by aconitate hydratase: AB185_23785; aconitate hydratase 2 / 2-methylisocitrate dehydratase: AB185_25560, AB185_31365.
3. Isocitrate => 2-Oxoglutarate. Isocitrate + NADP+ <=> Oxalosuccinate + NADPH + H+ (R01899, EC 1.1.1.42). Catalysed by isocitrate dehydrogenase: AB185_24580. Then: Oxalosuccinate <=> 2-Oxoglutarate + CO2 (R00268, EC 1.1.1.42). Catalysed by isocitrate dehydrogenase: AB185_24580. Alternatively: Isocitrate + NADP+ <=> 2-Oxoglutarate + CO2 + NADPH + H+ (R00267, EC 1.1.1.42). Catalysed by isocitrate dehydrogenase: AB185_24580.
4. 2-Oxoglutarate + Enzyme N6-(lipoyl)lysine => [Dihydrolipoyllysine-residue succinyltransferase] S-succinyldihydrolipoyllysine. 2-Oxoglutarate + Thiamin diphosphate <=> 3-Carboxy-1-hydroxypropyl-ThPP + CO2 (R00621, EC 1.2.4.2). Catalysed by 2-oxoglutarate dehydrogenase E1 component: AB185_27555. Then: 3-Carboxy-1-hydroxypropyl-ThPP + Enzyme N6-(lipoyl)lysine <=> [Dihydrolipoyllysine-residue succinyltransferase] S-succinyldihydrolipoyllysine + Thiamin diphosphate (R03316, EC 1.2.4.2). Catalysed by 2-oxoglutarate dehydrogenase E1 component: AB185_27555. Alternatively: 2-Oxoglutarate + Enzyme N6-(lipoyl)lysine <=> [Dihydrolipoyllysine-residue succinyltransferase] S-succinyldihydrolipoyllysine + CO2 (R01700, EC 1.2.4.2). Catalysed by 2-oxoglutarate dehydrogenase E1 component: AB185_27555.
5. [Dihydrolipoyllysine-residue succinyltransferase] S-succinyldihydrolipoyllysine => Succinyl-CoA + Enzyme N6-(dihydrolipoyl)lysine. Succinyl-CoA + Enzyme N6-(dihydrolipoyl)lysine <=> CoA + [Dihydrolipoyllysine-residue succinyltransferase] S-succinyldihydrolipoyllysine (R02570, EC 2.3.1.61). Catalysed by 2-oxoglutarate dehydrogenase E2 component (dihydrolipoamide succinyltransferase): AB185_27550.
6. Enzyme N6-(dihydrolipoyl)lysine => Enzyme N6-(lipoyl)lysine. Enzyme N6-(dihydrolipoyl)lysine + NAD+ <=> Enzyme N6-(lipoyl)lysine + NADH + H+ (R07618, EC 1.8.1.4). Catalysed by dihydrolipoyl dehydrogenase: AB185_22655, AB185_31385.
7. Succinyl-CoA <=> Succinate. ATP + Succinate + CoA <=> ADP + Orthophosphate + Succinyl-CoA (R00405, EC 6.2.1.5). Catalysed by succinyl-CoA synthetase alpha subunit: AB185_27540; succinyl-CoA synthetase beta subunit: sucC (AB185_27545).
8. Succinate <=> Fumarate. Quinone + Succinate <=> Hydroquinone + Fumarate (R02164, EC 1.3.5.1). Catalysed by succinate dehydrogenase flavoprotein subunit: sdhA (AB185_27565); succinate dehydrogenase iron-sulfur subunit: sdhB (AB185_27560); succinate dehydrogenase cytochrome b subunit: sdhC (AB185_27575); succinate dehydrogenase membrane anchor subunit: sdhD (AB185_27570); succinate dehydrogenase flavoprotein subunit: AB185_33810; succinate dehydrogenase iron-sulfur subunit: AB185_33815; succinate dehydrogenase subunit C: AB185_33820; succinate dehydrogenase subunit D: AB185_33825.
9. Fumarate <=> (S)-Malate. (S)-Malate <=> Fumarate + H2O (R01082, EC 4.2.1.2). Catalysed by fumarate hydratase, class I: AB185_19965, AB185_20120, AB185_27520; fumarate hydratase, class II: fumC (AB185_19970).
10. (S)-Malate => Oxaloacetate. (S)-Malate + NAD+ <=> Oxaloacetate + NADH + H+ (R00342, EC 1.1.1.37). Catalysed by malate dehydrogenase: AB185_09780. Alternatively: (S)-Malate + Quinone <=> Oxaloacetate + Hydroquinone (R00361, EC 1.1.5.4). Catalysed by malate dehydrogenase (quinone): AB185_16035, AB185_20165.

## Formaldehyde assimilation, ribulose monophosphate pathway (module M00345, complete in this genome)
1. D-Ribulose 5-phosphate + Formaldehyde <=> D-arabino-Hex-3-ulose 6-phosphate (R05338, EC 4.1.2.43). Catalysed by 3-hexulose-6-phosphate synthase: AB185_13840.
2. D-arabino-Hex-3-ulose 6-phosphate <=> D-Fructose 6-phosphate (R05339, EC 5.3.1.27). Catalysed by 6-phospho-3-hexuloisomerase: AB185_13835.
3. D-Fructose 6-phosphate => D-Fructose 1,6-bisphosphate. Reaction R00756 (AB185_06545, AB185_06825, AB185_18925), as in step 3 of module M00001.
4. D-Fructose 1,6-bisphosphate <=> D-Glyceraldehyde 3-phosphate. Reaction R01068 (AB185_06810, AB185_07750, AB185_07755, AB185_11545, AB185_16480), as in step 4 of module M00001.

## Glyoxylate cycle (module M00012, complete in this genome)
1. Acetyl-CoA + Oxaloacetate <=> Citrate. Reaction R00351 (gltA), as in step 1 of module M00009.
2. Citrate => cis-Aconitate. Reaction R01325 (AB185_23785, AB185_25560, AB185_31365), as in step 2 of module M00009.
3. cis-Aconitate => Isocitrate. Reaction R01900 (AB185_23785, AB185_25560, AB185_31365), as in step 2 of module M00009.
4. Isocitrate => Glyoxylate. Isocitrate <=> Succinate + Glyoxylate (R00479, EC 4.1.3.1). Catalysed by isocitrate/methylisocitrate lyase: AB185_05545.
5. Acetyl-CoA + Glyoxylate <=> (S)-Malate. (S)-Malate + CoA <=> Acetyl-CoA + H2O + Glyoxylate (R00472, EC 2.3.3.9). Catalysed by malate synthase: AB185_05550.
6. (S)-Malate <=> Oxaloacetate. Reaction R00342 (AB185_09780), as in step 10 of module M00009.

## Entner-Doudoroff pathway, glucose-6P => glyceraldehyde-3P + pyruvate (module M00008, complete in this genome)
1. beta-D-Glucose 6-phosphate => D-Glucono-1,5-lactone 6-phosphate. Reaction R02736 (AB185_17985), as in step 1 of module M00004.
2. D-Glucono-1,5-lactone 6-phosphate => 6-Phospho-D-gluconate. Reaction R02035 (AB185_27315, AB185_33360), as in step 2 of module M00004.
3. 6-Phospho-D-gluconate => 2-Dehydro-3-deoxy-6-phospho-D-gluconate. 6-Phospho-D-gluconate <=> 2-Dehydro-3-deoxy-6-phospho-D-gluconate + H2O (R02036, EC 4.2.1.12). Catalysed by phosphogluconate dehydratase: AB185_17990.
4. 2-Dehydro-3-deoxy-6-phospho-D-gluconate <=> D-Glyceraldehyde 3-phosphate + Pyruvate (R05605, EC 4.1.2.14). Catalysed by 2-dehydro-3-deoxyphosphogluconate aldolase / (4S)-4-hydroxy-2-oxoglutarate aldolase: AB185_17995.

## Glycine cleavage system (module M00621, complete in this genome)
1. Glycine + Lipoylprotein <=> [Protein]-S8-aminomethyldihydrolipoyllysine + CO2 (R03425, EC 1.4.4.2). Catalysed by glycine cleavage system P protein (glycine dehydrogenase): AB185_11645.
2. [Protein]-S8-aminomethyldihydrolipoyllysine + Tetrahydrofolate <=> Dihydrolipoylprotein + 5,10-Methylenetetrahydrofolate + Ammonia (R04125, EC 2.1.2.10). Catalysed by glycine cleavage system T protein (aminomethyltransferase): gcvT (AB185_11635).
3. Dihydrolipoylprotein => Lipoylprotein. Dihydrolipoylprotein + NAD+ <=> Lipoylprotein + NADH + H+ (R03815, EC 1.8.1.4). Catalysed by dihydrolipoyl dehydrogenase: AB185_22655, AB185_31385.
4. From the substrate of step 2: Glycine + Tetrahydrofolate => Ammonia + 5,10-Methylenetetrahydrofolate. Glycine + Tetrahydrofolate + NAD+ <=> 5,10-Methylenetetrahydrofolate + Ammonia + CO2 + NADH + H+ (R01221, EC 1.4.1.27). Catalysed by glycine cleavage system P protein (glycine dehydrogenase): AB185_11645; dihydrolipoyl dehydrogenase: AB185_22655, AB185_31385; glycine cleavage system T protein (aminomethyltransferase): gcvT; glycine cleavage system H protein: AB185_11640.

## Serine biosynthesis, glycerate-3P => serine (module M00020, complete in this genome)
1. 3-Phospho-D-glycerate => 3-Phosphonooxypyruvate. 3-Phospho-D-glycerate + NAD+ <=> 3-Phosphonooxypyruvate + NADH + H+ (R01513, EC 1.1.1.95). Catalysed by D-3-phosphoglycerate dehydrogenase / 2-oxoglutarate reductase: AB185_08715, AB185_11600, AB185_20920, AB185_28105.
2. 3-Phosphonooxypyruvate => O-Phospho-L-serine. O-Phospho-L-serine + 2-Oxoglutarate <=> 3-Phosphonooxypyruvate + L-Glutamate (R04173, EC 2.6.1.52). Catalysed by phosphoserine aminotransferase: AB185_26465.
3. O-Phospho-L-serine => L-Serine. O-Phospho-L-serine + H2O <=> L-Serine + Orthophosphate (R00582, EC 3.1.3.3). Catalysed by phosphoserine phosphatase: serB (AB185_32125).

## Pyruvate oxidation, pyruvate => acetyl-CoA (module M00307, complete in this genome)
1. Pyruvate + Thiamin diphosphate => 2-(alpha-Hydroxyethyl)thiamine diphosphate. Pyruvate + Thiamin diphosphate <=> 2-(alpha-Hydroxyethyl)thiamine diphosphate + CO2 (R00014, EC 1.2.4.1). Catalysed by pyruvate dehydrogenase E1 component: aceE (AB185_31395).
2. 2-(alpha-Hydroxyethyl)thiamine diphosphate + Enzyme N6-(lipoyl)lysine <=> [Dihydrolipoyllysine-residue acetyltransferase] S-acetyldihydrolipoyllysine + Thiamin diphosphate (R03270, EC 1.2.4.1). Catalysed by pyruvate dehydrogenase E1 component: aceE.
3. [Dihydrolipoyllysine-residue acetyltransferase] S-acetyldihydrolipoyllysine => Acetyl-CoA + Enzyme N6-(dihydrolipoyl)lysine. Acetyl-CoA + Enzyme N6-(dihydrolipoyl)lysine <=> CoA + [Dihydrolipoyllysine-residue acetyltransferase] S-acetyldihydrolipoyllysine (R02569, EC 2.3.1.12). Catalysed by pyruvate dehydrogenase E2 component (dihydrolipoyllysine-residue acetyltransferase): AB185_22660, aceF (AB185_31390).
- Alternative to steps 1-3: Pyruvate => Acetyl-CoA. Pyruvate + CoA + NAD+ <=> Acetyl-CoA + CO2 + NADH + H+ (R00209, EC 1.2.1.104). Catalysed by pyruvate dehydrogenase E1 component: aceE; dihydrolipoyl dehydrogenase: AB185_22655, AB185_31385; pyruvate dehydrogenase E2 component (dihydrolipoyllysine-residue acetyltransferase): AB185_22660, aceF. Alternatively: 2 Reduced ferredoxin + Acetyl-CoA + CO2 + 2 H+ <=> 2 Oxidized ferredoxin + Pyruvate + CoA (R01196, EC 1.2.7.1). Catalysed by pyruvate-ferredoxin/flavodoxin oxidoreductase: AB185_17040, AB185_21245. Alternatively: Pyruvate + CoA + Oxidized flavodoxin <=> Acetyl-CoA + CO2 + Reduced flavodoxin (R10866, EC 1.2.8.1). Catalysed by pyruvate-ferredoxin/flavodoxin oxidoreductase: AB185_17040, AB185_21245.
4. Enzyme N6-(dihydrolipoyl)lysine => Enzyme N6-(lipoyl)lysine. Reaction R07618 (AB185_22655, AB185_31385), as in step 6 of module M00009.

## Cysteine biosynthesis, serine => cysteine (module M00021, complete in this genome)
1. L-Serine => O-Acetyl-L-serine. L-Serine + Acetyl-CoA <=> O-Acetyl-L-serine + CoA (R00586, EC 2.3.1.30). Catalysed by serine O-acetyltransferase: cysE (AB185_08070).
2. O-Acetyl-L-serine + Hydrogen sulfide => L-Cysteine. O-Acetyl-L-serine + Hydrogen sulfide <=> L-Cysteine + Acetate (R00897, EC 2.5.1.47). Catalysed by cysteine synthase: AB185_15255, AB185_29470.

## Phosphate acetyltransferase-acetate kinase pathway, acetyl-CoA => acetate (module M00579, complete in this genome)
1. Acetyl-CoA <=> Acetyl phosphate. Acetyl-CoA + Orthophosphate <=> CoA + Acetyl phosphate (R00230, EC 2.3.1.8). Catalysed by phosphate acetyltransferase: AB185_15675; putative phosphotransacetylase: AB185_32705.
2. Acetyl phosphate <=> Acetate. ATP + Acetate <=> ADP + Acetyl phosphate (R00315, EC 2.7.2.1). Catalysed by acetate kinase: AB185_15680.

## Reductive pentose phosphate cycle (Calvin cycle) (module M00165, partly present)
1. CO2 + D-Ribulose 1,5-bisphosphate => 3-Phospho-D-glycerate. Reaction R00024. No gene is listed for this step.
2. 3-Phospho-D-glycerate <=> 3-Phospho-D-glyceroyl phosphate. Reaction R01512 (AB185_11540), as in step 7 of module M00001.
3. 3-Phospho-D-glyceroyl phosphate <=> D-Glyceraldehyde 3-phosphate. Reaction R01061 (AB185_21740, AB185_24215), as in step 6 of module M00001.
4. D-Glyceraldehyde 3-phosphate <=> Glycerone phosphate. Reaction R01015 (AB185_07830), as in step 5 of module M00001.
5. D-Glyceraldehyde 3-phosphate + Glycerone phosphate <=> D-Fructose 1,6-bisphosphate. Reaction R01068 (AB185_06810, AB185_07750, AB185_07755, AB185_11545, AB185_16480), as in step 4 of module M00001.
6. D-Fructose 1,6-bisphosphate => D-Fructose 6-phosphate. D-Fructose 1,6-bisphosphate + H2O <=> D-Fructose 6-phosphate + Orthophosphate (R00762, EC 3.1.3.11). Catalysed by fructose-1,6-bisphosphatase II: AB185_07850; fructose-1,6-bisphosphatase I: AB185_33445.
7. D-Fructose 6-phosphate + D-Glyceraldehyde 3-phosphate <=> D-Erythrose 4-phosphate + D-Xylulose 5-phosphate. Reaction R01067 (AB185_11505, AB185_15060, AB185_15665, AB185_15670, AB185_26510, AB185_26515, AB185_27080, AB185_27085, AB185_28290, AB185_28295), as in step 8 of module M00004.
8. D-Erythrose 4-phosphate + Glycerone phosphate => Sedoheptulose 1,7-bisphosphate. Sedoheptulose 1,7-bisphosphate <=> Glycerone phosphate + D-Erythrose 4-phosphate (R01829, EC 4.1.2.13). Catalysed by fructose-bisphosphate aldolase, class II: AB185_06810, AB185_07750, AB185_07755, AB185_11545; fructose-bisphosphate aldolase, class I: AB185_16480.
9. From the product of step 7: D-Erythrose 4-phosphate + D-Fructose 6-phosphate <=> Sedoheptulose 7-phosphate + D-Glyceraldehyde 3-phosphate. Reaction R08575 (AB185_32020), as in step 7 of module M00004.
10. From the product of step 8: Sedoheptulose 1,7-bisphosphate => Sedoheptulose 7-phosphate. Reaction R01845. No gene is listed for this step.
11. Sedoheptulose 7-phosphate + D-Glyceraldehyde 3-phosphate <=> D-Ribose 5-phosphate + D-Xylulose 5-phosphate. Reaction R01641 (AB185_11505, AB185_15060, AB185_15665, AB185_15670, AB185_26510, AB185_26515, AB185_27080, AB185_27085, AB185_28290, AB185_28295), as in step 6 of module M00004.
12. D-Ribose 5-phosphate <=> D-Ribulose 5-phosphate. Reaction R01056 (AB185_11595, AB185_34305), as in step 5 of module M00004.
13. From the product of step 11: D-Xylulose 5-phosphate <=> D-Ribulose 5-phosphate. Reaction R01529 (AB185_09175), as in step 4 of module M00004.
14. D-Ribulose 5-phosphate => D-Ribulose 1,5-bisphosphate. Reaction R01523. No gene is listed for this step.

## Reductive citrate cycle (Arnon-Buchanan cycle) (module M00173, partly present)
1. Acetyl-CoA <=> Pyruvate. Reaction R01196 (AB185_17040, AB185_21245), as in the alternative to steps 1-3 of module M00307. Alternatively: Reaction R10866 (AB185_17040, AB185_21245), as in the alternative to steps 1-3 of module M00307.
2. Pyruvate => Phosphoenolpyruvate. ATP + Pyruvate + H2O <=> AMP + Phosphoenolpyruvate + Orthophosphate (R00199, EC 2.7.9.2). Catalysed by pyruvate, water dikinase: AB185_19020.
3. Phosphoenolpyruvate => Oxaloacetate. Orthophosphate + Oxaloacetate <=> H2O + Phosphoenolpyruvate + CO2 (R00345, EC 4.1.1.31). Catalysed by phosphoenolpyruvate carboxylase: AB185_06445.
4. Oxaloacetate <=> (S)-Malate. Reaction R00342 (AB185_09780), as in step 10 of module M00009.
5. (S)-Malate <=> Fumarate. Reaction R01082 (AB185_19965, AB185_20120, AB185_27520, fumC), as in step 9 of module M00009.
6. Fumarate <=> Succinate. Reaction R02164 (sdhA, sdhB, sdhC, sdhD, AB185_33810, AB185_33815, AB185_33820, AB185_33825), as in step 8 of module M00009.
7. Succinate <=> Succinyl-CoA. Reaction R00405 (AB185_27540, sucC), as in step 7 of module M00009.
8. Succinyl-CoA <=> 2-Oxoglutarate. Reaction R01197. No gene is listed for this step.
9. 2-Oxoglutarate <=> Isocitrate. Reaction R00267 (AB185_24580), as in step 3 of module M00009.
10. Isocitrate => cis-Aconitate. Reaction R01900 (AB185_23785, AB185_25560, AB185_31365), as in step 2 of module M00009.
11. cis-Aconitate => Citrate. Reaction R01325 (AB185_23785, AB185_25560, AB185_31365), as in step 2 of module M00009.
12. Citrate => (3S)-Citryl-CoA. Reaction R01322. No gene is listed for this step.
13. (3S)-Citryl-CoA => Oxaloacetate + Acetyl-CoA. Reaction R00354. No gene is listed for this step.

## Further reactions
- Acetyl-CoA => Malonyl-CoA. ATP + Acetyl-CoA + HCO3- <=> ADP + Orthophosphate + Malonyl-CoA (R00742, EC 6.4.1.2). Catalysed by acetyl-CoA carboxylase, biotin carboxylase subunit: AB185_09665; acetyl-CoA carboxylase carboxyl transferase subunit alpha: AB185_30920; acetyl-CoA carboxylase carboxyl transferase subunit beta: AB185_15545; acetyl-CoA carboxylase biotin carboxyl carrier protein: AB185_09670.
- 3-Hydroxypropionyl-CoA => Propenoyl-CoA. 3-Hydroxypropionyl-CoA <=> Propenoyl-CoA + H2O (R03045, EC 4.2.1.17). Catalysed by 3-hydroxyacyl-CoA dehydrogenase / enoyl-CoA hydratase / 3-hydroxybutyryl-CoA epimerase: fadJ (AB185_15460); 3-hydroxyacyl-CoA dehydrogenase / enoyl-CoA hydratase / 3-hydroxybutyryl-CoA epimerase / enoyl-CoA isomerase: fadB (AB185_05910).
- (R)-Methylmalonyl-CoA <=> Succinyl-CoA (R00833, EC 5.4.99.2). Catalysed by methylmalonyl-CoA mutase: AB185_11585.
- Crotonoyl-CoA <=> (S)-3-Hydroxybutanoyl-CoA. (S)-3-Hydroxybutanoyl-CoA <=> Crotonoyl-CoA + H2O (R03026, EC 4.2.1.17). Catalysed by 3-hydroxyacyl-CoA dehydrogenase / enoyl-CoA hydratase / 3-hydroxybutyryl-CoA epimerase: fadJ; 3-hydroxyacyl-CoA dehydrogenase / enoyl-CoA hydratase / 3-hydroxybutyryl-CoA epimerase / enoyl-CoA isomerase: fadB.
- (S)-3-Hydroxybutanoyl-CoA <=> Acetoacetyl-CoA. (S)-3-Hydroxybutanoyl-CoA + NAD+ <=> Acetoacetyl-CoA + NADH + H+ (R01975, EC 1.1.1.35). Catalysed by 3-hydroxyacyl-CoA dehydrogenase / enoyl-CoA hydratase / 3-hydroxybutyryl-CoA epimerase: fadJ; 3-hydroxyacyl-CoA dehydrogenase / enoyl-CoA hydratase / 3-hydroxybutyryl-CoA epimerase / enoyl-CoA isomerase: fadB.
- Acetoacetyl-CoA <=> Acetyl-CoA. 2 Acetyl-CoA <=> CoA + Acetoacetyl-CoA (R00238, EC 2.3.1.9). Catalysed by acetyl-CoA C-acetyltransferase: AB185_11885, AB185_12150.
- Hydrogen peroxide => Oxygen. 2 Hydrogen peroxide <=> Oxygen + 2 H2O (R00009, EC 1.11.1.6). Catalysed by catalase: AB185_15895, katE (AB185_23975).
- Glycine => L-Serine. 5,10-Methylenetetrahydrofolate + Glycine + H2O <=> Tetrahydrofolate + L-Serine (R00945, EC 2.1.2.1). Catalysed by glycine hydroxymethyltransferase: AB185_14535.
- (S)-Malate <=> Pyruvate. (S)-Malate + NAD+ <=> Pyruvate + CO2 + NADH + H+ (R00214, EC 1.1.1.38). Catalysed by malate dehydrogenase (oxaloacetate-decarboxylating): AB185_22335.
- Acetate => Acetyl-CoA. ATP + Acetate + CoA <=> AMP + Diphosphate + Acetyl-CoA (R00235, EC 6.2.1.1). Catalysed by acetyl-CoA synthetase: AB185_34360.
- CO2 => Formate. CO2 + Hydrogen <=> Formate (R12754, EC 1.17.98.5). Catalysed by formate dehydrogenase (hydrogenase) / hydrogen-dependent carbon dioxide reductase: AB185_18540, AB185_18545, AB185_19320, AB185_34340, AB185_34345.
- 10-Formyltetrahydrofolate => 5,10-Methenyltetrahydrofolate. 5,10-Methenyltetrahydrofolate + H2O <=> 10-Formyltetrahydrofolate + H+ (R01655, EC 3.5.4.9). Catalysed by methylenetetrahydrofolate dehydrogenase (NADP+) / methenyltetrahydrofolate cyclohydrolase: AB185_28990.
- 5,10-Methenyltetrahydrofolate => 5,10-Methylenetetrahydrofolate. 5,10-Methylenetetrahydrofolate + NADP+ <=> 5,10-Methenyltetrahydrofolate + NADPH (R01220, EC 1.5.1.5). Catalysed by methylenetetrahydrofolate dehydrogenase (NADP+) / methenyltetrahydrofolate cyclohydrolase: AB185_28990.
- 5,10-Methylenetetrahydrofolate => 5-Methyltetrahydrofolate. 5-Methyltetrahydrofolate + NAD+ <=> 5,10-Methylenetetrahydrofolate + NADH + H+ (R07168, EC 1.5.1.54). Catalysed by methylenetetrahydrofolate reductase (NADH): metF (AB185_06475).
- 3-Oxopropanoate => Acetyl-CoA. 3-Oxopropanoate + CoA + NAD+ <=> Acetyl-CoA + CO2 + NADH + H+ (R00705, EC 1.2.1.18, 1.2.1.27). Catalysed by malonate-semialdehyde dehydrogenase (acetylating) / methylmalonate-semialdehyde dehydrogenase: AB185_33215, AB185_33420.
- 3-Oxopropanoate => Acetyl-CoA. 3-Oxopropanoate + CoA + NADP+ <=> Acetyl-CoA + CO2 + NADPH + H+ (R00706, EC 1.2.1.18). Catalysed by malonate-semialdehyde dehydrogenase (acetylating) / methylmalonate-semialdehyde dehydrogenase: AB185_33215, AB185_33420.
- 2-Dehydro-3-deoxy-D-gluconate => 2-Dehydro-3-deoxy-6-phospho-D-gluconate. ATP + 2-Dehydro-3-deoxy-D-gluconate <=> ADP + 2-Dehydro-3-deoxy-6-phospho-D-gluconate (R01541, EC 2.7.1.45). Catalysed by 2-dehydro-3-deoxygluconokinase: AB185_08320, AB185_08515.
- Oxaloacetate => Phosphoenolpyruvate. ATP + Oxaloacetate <=> ADP + Phosphoenolpyruvate + CO2 (R00341, EC 4.1.1.49). Catalysed by phosphoenolpyruvate carboxykinase (ATP): AB185_09095, AB185_18495.
- (S)-Malate <=> Pyruvate + CO2. (S)-Malate + NADP+ <=> Pyruvate + CO2 + NADPH + H+ (R00216, EC 1.1.1.40). Catalysed by malate dehydrogenase (oxaloacetate-decarboxylating)(NADP+): AB185_15065.
- D-Ribose 5-phosphate <=> 5-Phospho-alpha-D-ribose 1-diphosphate. ATP + D-Ribose 5-phosphate <=> AMP + 5-Phospho-alpha-D-ribose 1-diphosphate (R01049, EC 2.7.6.1). Catalysed by ribose-phosphate pyrophosphokinase: AB185_09275, AB185_18645.
- 2-Oxoglutarate <=> L-Glutamate. L-Glutamate + NADP+ + H2O <=> 2-Oxoglutarate + Ammonia + NADPH + H+ (R00248, EC 1.4.1.3). Catalysed by glutamate dehydrogenase (NAD(P)+): AB185_21725.
- L-Glutamate => L-threo-3-Methylaspartate. L-threo-3-Methylaspartate <=> L-Glutamate (R00262, EC 5.4.99.1). Catalysed by methylaspartate mutase sigma subunit: AB185_27480; methylaspartate mutase epsilon subunit: AB185_27490.
- L-threo-3-Methylaspartate => Mesaconate. L-threo-3-Methylaspartate <=> Mesaconate + Ammonia (R03696, EC 4.3.1.2). Catalysed by methylaspartate ammonia-lyase: AB185_27495.
- (Z)-But-2-ene-1,2,3-tricarboxylate <=> (2S,3R)-3-Hydroxybutane-1,2,3-tricarboxylate. (2S,3R)-3-Hydroxybutane-1,2,3-tricarboxylate <=> (Z)-But-2-ene-1,2,3-tricarboxylate + H2O (R04425, EC 4.2.1.99). Catalysed by aconitate hydratase 2 / 2-methylisocitrate dehydratase: AB185_25560, AB185_31365; aconitate hydratase A / 2-methylisocitrate dehydratase: AB185_23785.
- (S)-3-Hydroxybutanoyl-CoA <=> Acetoacetyl-CoA. (S)-3-Hydroxybutanoyl-CoA + NADP+ <=> Acetoacetyl-CoA + NADPH + H+ (R01976, EC 1.1.1.157). Catalysed by 3-hydroxybutyryl-CoA dehydrogenase: AB185_21655.
- 2-Oxoglutarate => Succinyl-CoA. 2-Oxoglutarate + CoA + NAD+ <=> Succinyl-CoA + CO2 + NADH + H+ (R08549, EC 1.2.1.105). Catalysed by 2-oxoglutarate dehydrogenase E1 component: AB185_27555; dihydrolipoyl dehydrogenase: AB185_22655, AB185_31385; 2-oxoglutarate dehydrogenase E2 component (dihydrolipoamide succinyltransferase): AB185_27550.
- alpha-D-Glucose 6-phosphate <=> beta-D-Fructose 6-phosphate (R02740, EC 5.3.1.9). Catalysed by glucose-6-phosphate isomerase: pgi; glucose-6-phosphate isomerase, archaeal: AB185_13830.
- L-Serine => Ammonia + Pyruvate. L-Serine <=> Pyruvate + Ammonia (R00220, EC 4.3.1.17, 4.3.1.19). Catalysed by L-serine dehydratase: AB185_12730, AB185_18210, AB185_22815; threonine dehydratase: AB185_06310.
- Ammonia => Carbamoyl phosphate. ATP + Ammonia + HCO3- <=> ADP + Carbamoyl phosphate + H2O (R00150, EC 2.7.2.2). Catalysed by carbamate kinase: AB185_18580, AB185_29030.
- Formate => CO2. Formate + NAD+ <=> H+ + CO2 + NADH (R00519, EC 1.17.1.9). Catalysed by formate dehydrogenase major subunit: AB185_06880, AB185_06885; formate dehydrogenase iron-sulfur subunit: AB185_06890; formate dehydrogenase subunit gamma: AB185_06895.
- D-Gluconic acid => 6-Phospho-D-gluconate. ATP + D-Gluconic acid <=> ADP + 6-Phospho-D-gluconate (R01737, EC 2.7.1.12). Catalysed by gluconokinase: gntK (AB185_09015).
- Formaldehyde => Formate. S-Formylglutathione + H2O <=> Formate + Glutathione (R00527, EC 3.1.2.12). Catalysed by S-formylglutathione hydrolase: AB185_04460, AB185_16230.
- Formaldehyde => Formate. S-(Hydroxymethyl)glutathione + NAD+ <=> S-Formylglutathione + NADH + H+ (R06983, EC 1.1.1.284). Catalysed by S-(hydroxymethyl)glutathione dehydrogenase / alcohol dehydrogenase: AB185_04470, AB185_21790.

## Modules complete in this genome
- Serine biosynthesis, glycerate-3P => serine (M00020)
- Cysteine biosynthesis, serine => cysteine (M00021)
- Formaldehyde assimilation, ribulose monophosphate pathway (M00345)
- Citrate cycle, first carbon oxidation, oxaloacetate => 2-oxoglutarate (M00010)
- Citrate cycle, second carbon oxidation, 2-oxoglutarate => oxaloacetate (M00011)
- Glyoxylate cycle (M00012)
- Glycolysis, core module involving three-carbon compounds (M00002)
- Pentose phosphate pathway (Pentose phosphate cycle) (M00004)
- PRPP biosynthesis, ribose-5P => PRPP (M00005)
- Pentose phosphate pathway, oxidative phase, glucose-6P => ribulose-5P (M00006)
- Glycolysis (Embden-Meyerhof pathway), glucose => pyruvate (M00001)
- Pentose phosphate pathway, non-oxidative phase, fructose-6P => ribose-5P (M00007)
- Entner-Doudoroff pathway, glucose-6P => glyceraldehyde-3P + pyruvate (M00008)
- Citrate cycle (TCA cycle, Krebs cycle) (M00009)
- Glycine cleavage system (M00621)
- Phosphate acetyltransferase-acetate kinase pathway, acetyl-CoA => acetate (M00579)
- Pentose phosphate pathway, archaea, fructose-6P => ribose-5P (M00580)
- CAM (Crassulacean acid metabolism), dark (M00168)
- Pyruvate oxidation, pyruvate => acetyl-CoA (M00307)
